Biotin metabolism in Bacteroides massiliensis B846dnLKV334 = Timone 84634 = DSM 17679 = JCM 13223
Subsystem of AGORA 1.03 Bacteroides massiliensis B846dnLKV334 = Timone 84634 = DSM 17679 = JCM 13223, a genome-scale metabolic model of Bacteroides massiliensis B846dnLKV334 = Timone 84634 = DSM 17679 = JCM 13223. It holds 16 reactions and 12 genes.

1. 8-amino-7-oxononanoate synthase, EC 2.3.1.47
   L-alanine + H+ + Pimeloyl-CoA ⇌ 8-Amino-7-oxononanoate + CO2 + CoA  (cytosol)
   Genes: g.29559.CDS.1729 or g.29559.CDS.1216

2. adenosylmethionine-8-amino-7-oxononanoate transaminase, EC 2.6.1.62
   8-Amino-7-oxononanoate + S-Adenosyl-L-methionine ⇌ S-Adenosyl-4-methylthio-2-oxobutanoate + 7,8-Diaminononanoate  (cytosol)
   Genes: 1121098.3.peg.1537

3. dethiobiotin synthase, EC 6.3.3.3
   ATP + CO2 + 7,8-Diaminononanoate → ADP + Dethiobiotin + 3 H+ + phosphate  (cytosol)
   Genes: 1121098.3.peg.1533

4. Biotin synthase, EC 2.8.1.6
   S-Adenosyl-L-methionine + Dethiobiotin + Sulfur → Biotin + 5-Deoxyadenosine + H+ + L-methionine  (cytosol)
   Genes: 1121098.3.peg.1538

5. 8-amino-7-oxononanoate synthase (pimeloyl-ACP), EC 2.3.1.47
   L-alanine + H+ + Pimeloyl-ACP ⇌ 8-Amino-7-oxononanoate + acyl carrier protein + CO2  (cytosol)
   Genes: 1121098.3.peg.1006 or 1121098.3.peg.1536

6. biotin-carboxyl-carrier-protein:carbon-dioxide ligase (ADP-forming)
   Holocarboxylase (biotin covalent bound to Lys residue of apoC) + ATP + Bicarbonate → ADP + Carboxybiotin-carboxyl-carrier protein + H+ + phosphate  (cytosol)
   Genes: g.29559.CDS.3563 and unknown gene and g.29559.CDS.3340 and unknown gene

7. Biotinidase (Biotin), EC 3.5.1.12
   Biocytin + H2O → Biotin + L-lysinium(1+)  (cytosol)
   Genes: g.29559.CDS.2561

8. Malonyl-CoA condensation catalyzed by FabH
   H+ + Malonyl-[acyl-carrier protein] + Malonyl-CoA methyl ester → 3-ketoglutaryl-ACP methyl ester + CO2 + CoA  (cytosol)
   Genes: 1121098.3.peg.1534

9. 3-ketoacyl-ACP-reductase (FabG)
   3-ketoglutaryl-ACP methyl ester + H+ + NADPH → 3-hydroxyglutaryl-ACP methyl ester + NADP+  (cytosol)
   Genes: 1121098.3.peg.1534

10. 3-hydroxyacyl-ACP-dehydratase (FabZ)
   3-hydroxyglutaryl-ACP methyl ester → Enoylglutaryl-ACP methyl ester + H2O  (cytosol)
   Genes: 1121098.3.peg.1534

11. Enoyl-ACP-reductase (FabI)
   Enoylglutaryl-ACP methyl ester + H+ + NADPH → Glutaryl-ACP methyl ester + NADP+  (cytosol)
   Genes: 1121098.3.peg.1534

12. Glutaryl-ACP condensation catalyzed by FabB or FabF
   Glutaryl-ACP methyl ester + H+ + Malonyl-[acyl-carrier protein] → 3-ketopimeloyl-ACP methyl ester + acyl carrier protein + CO2  (cytosol)
   Genes: 1121098.3.peg.1534

13. 3-ketoacyl-ACP-reductase (FabG)
   3-ketopimeloyl-ACP methyl ester + H+ + NADPH → 3-hydroxypimeloyl-ACP methyl ester + NADP+  (cytosol)
   Genes: 1121098.3.peg.1534

14. 3-hydroxyacyl-ACP-dehydratase (FabZ)
   3-hydroxypimeloyl-ACP methyl ester → Enoylpimeloyl-ACP methyl ester + H2O  (cytosol)
   Genes: 1121098.3.peg.1534

15. Enoyl-ACP-reductase (FabI)
   Enoylpimeloyl-ACP methyl ester + H+ + NADPH → NADP+ + Pimeloyl-ACP methyl ester  (cytosol)
   Genes: 1121098.3.peg.1534

16. Cleavage of ester from pimeloyl-ACP methyl ester (BioH)
   H2O + Pimeloyl-ACP methyl ester → H+ + methanol + Pimeloyl-ACP  (cytosol)
   Genes: 1121098.3.peg.1535

Genes: 1121098.3.peg.1534, 1121098.3.peg.1537, g.29559.CDS.1729, g.29559.CDS.1216, 1121098.3.peg.1006, 1121098.3.peg.1536, g.29559.CDS.3563, g.29559.CDS.3340, g.29559.CDS.2561, 1121098.3.peg.1538, 1121098.3.peg.1533, 1121098.3.peg.1535